Beta oxidation of even-chain fatty acids (mitochondrial) in Homo sapiens
Subsystem of blankName (saracardoso/Metabolic_Models), a genome-scale metabolic model of Homo sapiens. It holds 59 reactions and 13 genes.

1. MAR03107, EC 1.3.8.7, 1.3.8.8, 1.3.8.9, 1.3.99.-
   docosanoyl-CoA + FAD => (2E)-docosenoyl-CoA + FADH2  (mitochondria)
   Genes: ACADVL or ACADL or ACADM or ACAD9

2. MAR03108, EC 4.2.1.17
   (2E)-docosenoyl-CoA + H2O => 3-hydroxydocosanoyl-CoA  (mitochondria)
   Genes: HADHA and EHHADH and ECHS1

3. MAR03109, EC 1.1.1.35, 1.1.1.211
   3-hydroxydocosanoyl-CoA + NAD+ => 3-oxodocosanoyl-CoA + H+ + NADH  (mitochondria)
   Genes: HSD17B10 and HADHA and HADH

4. MAR03110, EC 2.3.1.16, 1.1.1.211
   3-oxodocosanoyl-CoA + CoA => acetyl-CoA + eicosanoyl-CoA  (mitochondria)
   Genes: HADHA and HADHB and ACAA2

5. MAR03111, EC 1.3.8.7, 1.3.8.8, 1.3.8.9, 1.3.99.-
   eicosanoyl-CoA + FAD => (2E)-eicosenoyl-CoA + FADH2  (mitochondria)
   Genes: ACADVL or ACADL or ACADM or ACAD9

6. MAR03112, EC 4.2.1.17
   (2E)-eicosenoyl-CoA + H2O => 3-hydroxyeicosanoyl-CoA  (mitochondria)
   Genes: HADHA and EHHADH and ECHS1

7. MAR03113, EC 1.1.1.35, 1.1.1.211
   3-hydroxyeicosanoyl-CoA + NAD+ => 3-oxoeicosanoyl-CoA + H+ + NADH  (mitochondria)
   Genes: HSD17B10 and HADHA and HADH

8. MAR03114, EC 2.3.1.16, 1.1.1.211
   3-oxoeicosanoyl-CoA + CoA => acetyl-CoA + stearoyl-CoA  (mitochondria)
   Genes: HADHA and HADHB and ACAA2

9. MAR03115, EC 1.3.8.7, 1.3.8.8, 1.3.8.9, 1.3.99.-
   FAD + stearoyl-CoA => (2E)-octadecenoyl-CoA + FADH2  (mitochondria)
   Genes: ACADVL or ACADL or ACADM or ACAD9 Closed in the default model.

10. MAR03116, EC 4.2.1.17
   (2E)-octadecenoyl-CoA + H2O => 3-hydroxyoctadecanoyl-CoA  (mitochondria)
   Genes: HADHA and EHHADH and ECHS1

11. MAR03117, EC 1.1.1.35, 1.1.1.211
   3-hydroxyoctadecanoyl-CoA + NAD+ => 3-oxooctadecanoyl-CoA + H+ + NADH  (mitochondria)
   Genes: HSD17B10 and HADHA and HADH

12. MAR03118, EC 2.3.1.16, 1.1.1.211
   3-oxooctadecanoyl-CoA + CoA => acetyl-CoA + palmitoyl-CoA  (mitochondria)
   Genes: HADHA and HADHB and ACAA2

13. MAR03121, EC 1.3.8.7, 1.3.8.8, 1.3.8.9, 1.3.99.-
   FAD + palmitoyl-CoA => (2E)-hexadecenoyl-CoA + FADH2  (mitochondria)
   Genes: ACADVL or ACADL or ACADM or ACAD9
   Evidence: PMID 13295225, 1540149 Closed in the default model.

14. MAR03122, EC 4.2.1.17
   (2E)-hexadecenoyl-CoA + H2O => (S)-3-hydroxyhexadecanoyl-CoA  (mitochondria)
   Genes: HADHA and EHHADH and ECHS1
   Evidence: PMID 8012501, 8188243, 1550553

15. MAR03123, EC 1.1.1.35, 1.1.1.211
   (S)-3-hydroxyhexadecanoyl-CoA + NAD+ => 3-oxopalmitoyl-CoA + H+ + NADH  (mitochondria)
   Genes: HSD17B10 and HADHA and HADH
   Evidence: PMID 10231530, 10329704, 1550553, 1651711, 7150615, 8188243, 8687463, 9553139

16. MAR03125, EC 2.3.1.16, 1.1.1.211
   3-oxopalmitoyl-CoA + CoA => acetyl-CoA + myristoyl-CoA  (mitochondria)
   Genes: HADHA and HADHB and ACAA2
   Evidence: PMID 10706581, 1121274, 1679347, 3194209, 6378901, 8241273

17. MAR03128, EC 1.3.8.7, 1.3.8.8, 1.3.8.9, 1.3.99.-
   FAD + myristoyl-CoA => (2E)-tetradecenoyl-CoA + FADH2  (mitochondria)
   Genes: ACADVL or ACADL or ACADM or ACAD9
   Evidence: PMID 13295225, 1540149

18. MAR03129, EC 4.2.1.17
   (2E)-tetradecenoyl-CoA + H2O => (S)-3-hydroxytetradecanoyl-CoA  (mitochondria)
   Genes: HADHA and EHHADH and ECHS1
   Evidence: PMID 8012501, 8188243, 1550553

19. MAR03130, EC 1.1.1.35, 1.1.1.211
   (S)-3-hydroxytetradecanoyl-CoA + NAD+ => 3-oxotetradecanoyl-CoA + H+ + NADH  (mitochondria)
   Genes: HSD17B10 and HADHA and HADH
   Evidence: PMID 10231530, 10329704, 1550553, 1651711, 7150615, 8188243, 8687463, 9553139, 1550553

20. MAR03132, EC 2.3.1.16, 1.1.1.211
   3-oxotetradecanoyl-CoA + CoA => acetyl-CoA + lauroyl-CoA  (mitochondria)
   Genes: HADHA and HADHB and ACAA2
   Evidence: PMID 1121274, 1679347, 3194209, 6378901, 8241273, 1550553

21. MAR03135, EC 1.3.8.7, 1.3.8.8, 1.3.8.9, 1.3.99.-
   FAD + lauroyl-CoA => (2E)-dodecenoyl-CoA + FADH2  (mitochondria)
   Genes: ACADVL or ACADL or ACADM or ACAD9
   Evidence: PMID 13295225, 1540149 Closed in the default model.

22. MAR03136, EC 4.2.1.17
   (2E)-dodecenoyl-CoA + H2O => (S)-3-hydroxydodecanoyl-CoA  (mitochondria)
   Genes: HADHA and EHHADH and ECHS1
   Evidence: PMID 8012501, 8188243, 13295248

23. MAR03137, EC 1.1.1.35, 1.1.1.211
   (S)-3-hydroxydodecanoyl-CoA + NAD+ => 3-oxododecanoyl-CoA + H+ + NADH  (mitochondria)
   Genes: HSD17B10 and HADHA and HADH
   Evidence: PMID 10231530, 10329704, 1550553, 1651711, 7150615, 8188243, 8687463, 9553139, 8687463

24. MAR03139, EC 2.3.1.16, 1.1.1.211
   3-oxododecanoyl-CoA + CoA => acetyl-CoA + decanoyl-CoA  (mitochondria)
   Genes: HADHA and HADHB and ACAA2
   Evidence: PMID 1121274, 1679347, 3194209, 6378901, 8241273, 1550553

25. MAR03142, EC 1.3.8.7, 1.3.99.-
   decanoyl-CoA + FAD => (2E)-decenoyl-CoA + FADH2  (mitochondria)
   Genes: ACADM or ACAD9
   Evidence: PMID 13295225, 3597357 Closed in the default model.

26. MAR03143, EC 4.2.1.17
   (2E)-decenoyl-CoA + H2O => (S)-hydroxydecanoyl-CoA  (mitochondria)
   Genes: HADHA and EHHADH and ECHS1
   Evidence: PMID 8012501, 8188243, 13295248

27. MAR03144, EC 1.1.1.35, 1.1.1.211
   (S)-hydroxydecanoyl-CoA + NAD+ => 3-oxodecanoyl-CoA + H+ + NADH  (mitochondria)
   Genes: HSD17B10 and HADHA and HADH
   Evidence: PMID 10231530, 10329704, 1550553, 1651711, 7150615, 8188243, 8687463, 9553139, 8687463

28. MAR03146, EC 2.3.1.16, 1.1.1.211
   3-oxodecanoyl-CoA + CoA => acetyl-CoA + octanoyl-CoA  (mitochondria)
   Genes: HADHA and HADHB and ACAA2
   Evidence: PMID 1121274, 1679347, 3194209, 6378901, 8241273, 1550553

29. MAR03149, EC 1.3.8.7, 1.3.99.-
   FAD + octanoyl-CoA => (2E)-octenoyl-CoA + FADH2  (mitochondria)
   Genes: ACADM or ACAD9
   Evidence: PMID 13295225, 3597357

30. MAR03150, EC 4.2.1.17
   (2E)-octenoyl-CoA + H2O => (S)-hydroxyoctanoyl-CoA  (mitochondria)
   Genes: HADHA and EHHADH and ECHS1
   Evidence: PMID 8012501, 8188243, 13295248

31. MAR03151, EC 1.1.1.35, 1.1.1.211
   (S)-hydroxyoctanoyl-CoA + NAD+ => 3-oxooctanoyl-CoA + H+ + NADH  (mitochondria)
   Genes: HSD17B10 and HADHA and HADH
   Evidence: PMID 10231530, 10329704, 1550553, 1651711, 7150615, 8188243, 8687463, 9553139, 8687463

32. MAR03153, EC 2.3.1.16, 1.1.1.211
   3-oxooctanoyl-CoA + CoA => acetyl-CoA + hexanoyl-CoA  (mitochondria)
   Genes: HADHA and HADHB and ACAA2
   Evidence: PMID 1121274, 1679347, 3194209, 6378901, 8241273, 1550553

33. MAR03156, EC 1.3.8.5
   FAD + hexanoyl-CoA => (2E)-hexenoyl-CoA + FADH2  (mitochondria)
   Genes: ACADSB
   Evidence: PMID 13295225, 3597357 Closed in the default model.

34. MAR03157, EC 4.2.1.17
   (2E)-hexenoyl-CoA + H2O => (S)-hydroxyhexanoyl-CoA  (mitochondria)
   Genes: HADHA and EHHADH and ECHS1
   Evidence: PMID 8012501, 8188243, 13295248

35. MAR03158, EC 1.1.1.35, 1.1.1.211
   (S)-hydroxyhexanoyl-CoA + NAD+ => 3-oxohexanoyl-CoA + H+ + NADH  (mitochondria)
   Genes: HSD17B10 and HADHA and HADH
   Evidence: PMID 10231530, 10329704, 1550553, 1651711, 7150615, 8188243, 8687463, 9553139, 8687463

36. MAR03160, EC 2.3.1.16, 1.1.1.211
   3-oxohexanoyl-CoA + CoA => acetyl-CoA + butyryl-CoA  (mitochondria)
   Genes: HADHA and HADHB and ACAA2
   Evidence: PMID 10806397, 1121274, 1679347, 1735445, 1979337, 2048733, 3194209, 6378901, 8241273, 1550553

37. MAR03398, EC 4.2.1.17, 1.1.1.35, 1.1.1.211, 1.3.8.7, 1.3.8.8, 1.3.8.9, 2.3.1.16
   (9E)-tetradecenoyl-CoA + 6 CoA + 5 FAD + 6 H2O + 6 NAD+ => 7 acetyl-CoA + 5 FADH2 + 6 H+ + 6 NADH  (mitochondria)
   Genes: ACAA1 or HSD17B10 or ACADVL or HADHA or ACADL or ACADM or ECHS1 or HADHB or HADH or ACAA2 or ACAD9 Closed in the default model.

38. MAR03406, EC 4.2.1.17, 1.1.1.35, 1.1.1.211, 1.3.8.7, 1.3.8.8, 1.3.8.9, 2.3.1.16
   (13Z)-octadecenoyl-CoA + 8 CoA + 7 FAD + 8 H2O + 8 NAD+ => 9 acetyl-CoA + 7 FADH2 + 8 H+ + 8 NADH  (mitochondria)
   Genes: ACAA1 or HSD17B10 or ACADVL or HADHA or ACADL or ACADM or ECHS1 or HADHB or HADH or ACAA2 or ACAD9 Closed in the default model.

39. MAR03407, EC 4.2.1.17, 1.1.1.35, 1.1.1.211, 1.3.8.7, 1.3.8.8, 1.3.8.9, 2.3.1.16
   (9E)-octadecenoyl-CoA + 8 CoA + 7 FAD + 8 H2O + 8 NAD+ => 9 acetyl-CoA + 7 FADH2 + 8 H+ + 8 NADH  (mitochondria)
   Genes: ACAA1 or HSD17B10 or ACADVL or HADHA or ACADL or ACADM or ECHS1 or HADHB or HADH or ACAA2 or ACAD9 Closed in the default model.

40. MAR03408, EC 4.2.1.17, 1.1.1.35, 1.1.1.211, 1.3.8.7, 1.3.8.8, 1.3.8.9, 2.3.1.16
   (7Z)-octadecenoyl-CoA + 8 CoA + 7 FAD + 8 H2O + 8 NAD+ => 9 acetyl-CoA + 7 FADH2 + 8 H+ + 8 NADH  (mitochondria)
   Genes: ACAA1 or HSD17B10 or ACADVL or HADHA or ACADL or ACADM or ECHS1 or HADHB or HADH or ACAA2 or ACAD9 Closed in the default model.

41. MAR03409, EC 4.2.1.17, 1.1.1.35, 1.1.1.211, 1.3.8.7, 1.3.8.8, 1.3.8.9, 2.3.1.16
   (6Z,9Z)-octadecadienoyl-CoA + 8 CoA + 6 FAD + 8 H2O + 8 NAD+ => 9 acetyl-CoA + 6 FADH2 + 8 H+ + 8 NADH  (mitochondria)
   Genes: ACAA1 or HSD17B10 or ACADVL or HADHA or ACADL or ACADM or ECHS1 or HADHB or HADH or ACAA2 or ACAD9 Closed in the default model.

42. MAR03411, EC 4.2.1.17, 1.1.1.35, 1.1.1.211, 1.3.8.7, 1.3.8.8, 1.3.8.9, 2.3.1.16
   9-eicosenoyl-CoA + 9 CoA + 8 FAD + 9 H2O + 9 NAD+ => 10 acetyl-CoA + 8 FADH2 + 9 H+ + 9 NADH  (mitochondria)
   Genes: ACAA1 or HSD17B10 or ACADVL or HADHA or ACADL or ACADM or ECHS1 or HADHB or HADH or ACAA2 or ACAD9 Closed in the default model.

43. MAR03413, EC 4.2.1.17, 1.1.1.35, 1.1.1.211, 1.3.8.7, 1.3.8.8, 1.3.8.9, 2.3.1.16
   (8Z,11Z)-eicosadienoyl-CoA + 9 CoA + 7 FAD + 9 H2O + 9 NAD+ => 10 acetyl-CoA + 7 FADH2 + 9 H+ + 9 NADH  (mitochondria)
   Genes: ACAA1 or HSD17B10 or ACADVL or HADHA or ACADL or ACADM or ECHS1 or HADHB or HADH or ACAA2 or ACAD9 Closed in the default model.

44. MAR03414, EC 4.2.1.17, 1.1.1.35, 1.1.1.211, 1.3.8.7, 1.3.8.8, 1.3.8.9, 2.3.1.16
   (5Z,8Z,11Z)-eicosatrienoyl-CoA + 9 CoA + 6 FAD + 9 H2O + 9 NAD+ => 10 acetyl-CoA + 6 FADH2 + 9 H+ + 9 NADH  (mitochondria)
   Genes: ACAA1 or HSD17B10 or ACADVL or HADHA or ACADL or ACADM or ECHS1 or HADHB or HADH or ACAA2 or ACAD9 Closed in the default model.

45. MAR03416, EC 4.2.1.17, 1.1.1.35, 1.1.1.211, 1.3.8.7, 1.3.8.8, 1.3.8.9, 2.3.1.16
   (11Z)-docosenoyl-CoA + 10 CoA + 9 FAD + 10 H2O + 10 NAD+ => 11 acetyl-CoA + 9 FADH2 + 10 H+ + 10 NADH  (mitochondria)
   Genes: ACAA1 or HSD17B10 or ACADVL or HADHA or ACADL or ACADM or ECHS1 or HADHB or HADH or ACAA2 or ACAD9 Closed in the default model.

46. MAR03421, EC 4.2.1.17, 1.1.1.35, 1.1.1.211, 1.3.8.7, 1.3.8.8, 1.3.8.9, 2.3.1.16
   (7Z,10Z,13Z,16Z)-docosatetraenoyl-CoA + 10 CoA + 6 FAD + 10 H2O + 10 NAD+ => 11 acetyl-CoA + 6 FADH2 + 10 H+ + 10 NADH  (mitochondria)
   Genes: ACAA1 or HSD17B10 or ACADVL or HADHA or ACADL or ACADM or ECHS1 or HADHB or HADH or ACAA2 or ACAD9 Closed in the default model.

47. MAR03422, EC 4.2.1.17, 1.1.1.35, 1.1.1.211, 1.3.8.7, 1.3.8.8, 1.3.8.9, 2.3.1.16
   (4Z,7Z,10Z,13Z,16Z)-docosapentaenoyl-CoA + 10 CoA + 5 FAD + 10 H2O + 10 NAD+ => 11 acetyl-CoA + 5 FADH2 + 10 H+ + 10 NADH  (mitochondria)
   Genes: ACAA1 or HSD17B10 or ACADVL or HADHA or ACADL or ACADM or ECHS1 or HADHB or HADH or ACAA2 or ACAD9 Closed in the default model.

48. MAR03423, EC 4.2.1.17, 1.1.1.35, 1.1.1.211, 1.3.8.7, 1.3.8.8, 1.3.8.9, 2.3.1.16
   (11Z,14Z)-eicosadienoyl-CoA + 9 CoA + 7 FAD + 9 H2O + 9 NAD+ => 10 acetyl-CoA + 7 FADH2 + 9 H+ + 9 NADH  (mitochondria)
   Genes: ACAA1 or HSD17B10 or ACADVL or HADHA or ACADL or ACADM or ECHS1 or HADHB or HADH or ACAA2 or ACAD9 Closed in the default model.

49. MAR03424, EC 4.2.1.17, 1.1.1.35, 1.1.1.211, 1.3.8.7, 1.3.8.8, 1.3.8.9, 2.3.1.16
   (13Z,16Z)-docosadienoyl-CoA + 10 CoA + 8 FAD + 10 H2O + 10 NAD+ => 11 acetyl-CoA + 8 FADH2 + 10 H+ + 10 NADH  (mitochondria)
   Genes: ACAA1 or HSD17B10 or ACADVL or HADHA or ACADL or ACADM or ECHS1 or HADHB or HADH or ACAA2 or ACAD9 Closed in the default model.

50. MAR03425, EC 4.2.1.17, 1.1.1.35, 1.1.1.211, 1.3.8.7, 1.3.8.8, 1.3.8.9, 2.3.1.16
   10,13,16-docosatrienoyl-CoA + 10 CoA + 7 FAD + 10 H2O + 10 NAD+ => 11 acetyl-CoA + 7 FADH2 + 10 H+ + 10 NADH  (mitochondria)
   Genes: ACAA1 or HSD17B10 or ACADVL or HADHA or ACADL or ACADM or ECHS1 or HADHB or HADH or ACAA2 or ACAD9 Closed in the default model.

51. MAR03426, EC 4.2.1.17, 1.1.1.35, 1.1.1.211, 1.3.8.7, 1.3.8.8, 1.3.8.9, 2.3.1.16
   8 CoA + 5 FAD + 8 H2O + linolenoyl-CoA + 8 NAD+ => 9 acetyl-CoA + 5 FADH2 + 8 H+ + 8 NADH  (mitochondria)
   Genes: ACAA1 or HSD17B10 or ACADVL or HADHA or ACADL or ACADM or ECHS1 or HADHB or HADH or ACAA2 or ACAD9 Closed in the default model.

52. MAR09719, EC 4.2.1.17, 1.1.1.35, 1.1.1.211, 1.3.8.7, 1.3.8.8, 1.3.8.9, 2.3.1.16
   (6Z,9Z,12Z,15Z)-octadecatetraenoyl-CoA + 8 CoA + 4 FAD + 8 H2O + 8 NAD+ => 9 acetyl-CoA + 4 FADH2 + 8 H+ + 8 NADH  (mitochondria)
   Genes: ACAA1 or HSD17B10 or ACADVL or HADHA or ACADL or ACADM or ECHS1 or HADHB or HADH or ACAA2 or ACAD9 Closed in the default model.

53. MAR03427, EC 4.2.1.17, 1.1.1.35, 1.1.1.211, 1.3.8.7, 1.3.8.8, 1.3.8.9, 2.3.1.16
   (8Z,11Z,14Z,17Z)-eicosatetraenoyl-CoA + 9 CoA + 5 FAD + 9 H2O + 9 NAD+ => 10 acetyl-CoA + 5 FADH2 + 9 H+ + 9 NADH  (mitochondria)
   Genes: ACAA1 or HSD17B10 or ACADVL or HADHA or ACADL or ACADM or ECHS1 or HADHB or HADH or ACAA2 or ACAD9 Closed in the default model.

54. MAR03428, EC 4.2.1.17, 1.1.1.35, 1.1.1.211, 1.3.8.7, 1.3.8.8, 1.3.8.9, 2.3.1.16
   (5Z,8Z,11Z,14Z,17Z)-eicosapentaenoyl-CoA + 9 CoA + 4 FAD + 9 H2O + 9 NAD+ => 10 acetyl-CoA + 4 FADH2 + 9 H+ + 9 NADH  (mitochondria)
   Genes: ACAA1 or HSD17B10 or ACADVL or HADHA or ACADL or ACADM or ECHS1 or HADHB or HADH or ACAA2 or ACAD9 Closed in the default model.

55. MAR03429, EC 4.2.1.17, 1.1.1.35, 1.1.1.211, 1.3.8.7, 1.3.8.8, 1.3.8.9, 2.3.1.16
   (7Z,10Z,13Z,16Z,19Z)-docosapentaenoyl-CoA + 10 CoA + 5 FAD + 10 H2O + 10 NAD+ => 11 acetyl-CoA + 5 FADH2 + 10 H+ + 10 NADH  (mitochondria)
   Genes: ACAA1 or HSD17B10 or ACADVL or HADHA or ACADL or ACADM or ECHS1 or HADHB or HADH or ACAA2 or ACAD9 Closed in the default model.

56. MAR03430, EC 4.2.1.17, 1.1.1.35, 1.1.1.211, 1.3.8.7, 1.3.8.8, 1.3.8.9, 2.3.1.16
   (4Z,7Z,10Z,13Z,16Z,19Z)-docosahexaenoyl-CoA + 10 CoA + 4 FAD + 10 H2O + 10 NAD+ => 11 acetyl-CoA + 4 FADH2 + 10 H+ + 10 NADH  (mitochondria)
   Genes: ACAA1 or HSD17B10 or ACADVL or HADHA or ACADL or ACADM or ECHS1 or HADHB or HADH or ACAA2 or ACAD9 Closed in the default model.

57. MAR03431, EC 4.2.1.17, 1.1.1.35, 1.1.1.211, 1.3.8.7, 1.3.8.8, 1.3.8.9, 2.3.1.16
   (11Z,14Z,17Z)-eicosatrienoyl-CoA + 9 CoA + 6 FAD + 9 H2O + 9 NAD+ => 10 acetyl-CoA + 6 FADH2 + 9 H+ + 9 NADH  (mitochondria)
   Genes: ACAA1 or HSD17B10 or ACADVL or HADHA or ACADL or ACADM or ECHS1 or HADHB or HADH or ACAA2 or ACAD9 Closed in the default model.

58. MAR03432, EC 4.2.1.17, 1.1.1.35, 1.1.1.211, 1.3.8.7, 1.3.8.8, 1.3.8.9, 2.3.1.16
   13,16,19-docosatrienoyl-CoA + 10 CoA + 7 FAD + 10 H2O + 10 NAD+ => 11 acetyl-CoA + 7 FADH2 + 10 H+ + 10 NADH  (mitochondria)
   Genes: ACAA1 or HSD17B10 or ACADVL or HADHA or ACADL or ACADM or ECHS1 or HADHB or HADH or ACAA2 or ACAD9 Closed in the default model.

59. MAR03433, EC 4.2.1.17, 1.1.1.35, 1.1.1.211, 1.3.8.7, 1.3.8.8, 1.3.8.9, 2.3.1.16
   10,13,16,19-docosatetraenoyl-CoA + 10 CoA + 6 FAD + 10 H2O + 10 NAD+ => 11 acetyl-CoA + 6 FADH2 + 10 H+ + 10 NADH  (mitochondria)
   Genes: ACAA1 or HSD17B10 or ACADVL or HADHA or ACADL or ACADM or ECHS1 or HADHB or HADH or ACAA2 or ACAD9 Closed in the default model.

Genes: ACADVL, ACADL, ACADM, ACAD9, HADHA, EHHADH, ECHS1, HSD17B10, HADH, HADHB, ACAA2, ACADSB, ACAA1